# Metabolic pathways - Antechinus flavipes (yellow-footed antechinus) (part 3 of 12)
KEGG pathway afz01100
Organism: Antechinus flavipes (yellow-footed antechinus) (Eukaryotes > Animals > Mammals > other Metatheria)
Derived from the reference map by orthology, which does not show that the pathway is active here.

## Tryptophan metabolism, tryptophan => kynurenine => 2-aminomuconate (module M00038, complete in this genome)
1. L-Tryptophan <=> L-Formylkynurenine. L-Tryptophan + Oxygen <=> L-Formylkynurenine (R00678, EC 1.13.11.11). Catalysed by tryptophan 2,3-dioxygenase: TDO2 (127540149).
2. L-Formylkynurenine <=> L-Kynurenine. L-Formylkynurenine + H2O <=> Formate + L-Kynurenine (R01959, EC 3.5.1.9). Catalysed by arylformamidase: AFMID (127560693).
3. L-Kynurenine <=> 3-Hydroxy-L-kynurenine. L-Kynurenine + Oxygen + NADPH + H+ <=> 3-Hydroxy-L-kynurenine + NADP+ + H2O (R01960, EC 1.14.13.9). Catalysed by kynurenine 3-monooxygenase: KMO (127559603).
4. 3-Hydroxy-L-kynurenine <=> 3-Hydroxyanthranilate. 3-Hydroxy-L-kynurenine + H2O <=> 3-Hydroxyanthranilate + L-Alanine (R02668, EC 3.7.1.3). Catalysed by kynureninase: KYNU (127554372).
5. 3-Hydroxyanthranilate <=> 2-Amino-3-carboxymuconate semialdehyde. 3-Hydroxyanthranilate + Oxygen <=> 2-Amino-3-carboxymuconate semialdehyde (R02665, EC 1.13.11.6). Catalysed by 3-hydroxyanthranilate 3,4-dioxygenase: HAAO (127548026).
6. 2-Amino-3-carboxymuconate semialdehyde <=> 2-Aminomuconate semialdehyde. 2-Amino-3-carboxymuconate semialdehyde <=> 2-Aminomuconate semialdehyde + CO2 (R04323, EC 4.1.1.45). Catalysed by aminocarboxymuconate-semialdehyde decarboxylase: ACMSD (127554352).
7. 2-Aminomuconate semialdehyde <=> 2-Aminomuconate. 2-Aminomuconate semialdehyde + NAD+ + H2O <=> 2-Aminomuconate + H+ + NADH (R03889, EC 1.2.1.32). Catalysed by aminomuconate-semialdehyde dehydrogenase: ALDH8A1 (127562239).

## C5 isoprenoid biosynthesis, mevalonate pathway (module M00095, complete in this genome)
1. Acetyl-CoA <=> Acetoacetyl-CoA. Reaction R00238 (ACAT1, ACAT2, ACAA2, HADHB, ACAA1), as in step 28 of module M00087.
2. Acetoacetyl-CoA + Acetyl-CoA <=> (S)-3-Hydroxy-3-methylglutaryl-CoA. (S)-3-Hydroxy-3-methylglutaryl-CoA + CoA <=> Acetyl-CoA + H2O + Acetoacetyl-CoA (R01978, EC 2.3.3.10). Catalysed by hydroxymethylglutaryl-CoA synthase: HMGCS1 (127556972), HMGCS2 (127559193).
3. (S)-3-Hydroxy-3-methylglutaryl-CoA <=> (R)-Mevalonate. (R)-Mevalonate + CoA + 2 NADP+ <=> (S)-3-Hydroxy-3-methylglutaryl-CoA + 2 NADPH + 2 H+ (R02082, EC 1.1.1.34). Catalysed by hydroxymethylglutaryl-CoA reductase (NADPH): HMGCR (127558817).
4. (R)-Mevalonate <=> (R)-5-Phosphomevalonate. ATP + (R)-Mevalonate <=> ADP + (R)-5-Phosphomevalonate (R02245, EC 2.7.1.36). Catalysed by mevalonate kinase: MVK (127545600).
5. (R)-5-Phosphomevalonate <=> (R)-5-Diphosphomevalonate. ATP + (R)-5-Phosphomevalonate <=> ADP + (R)-5-Diphosphomevalonate (R03245, EC 2.7.4.2). Catalysed by phosphomevalonate kinase: PMVK (127559848).
6. (R)-5-Diphosphomevalonate <=> Isopentenyl diphosphate. ATP + (R)-5-Diphosphomevalonate <=> ADP + Orthophosphate + Isopentenyl diphosphate + CO2 (R01121, EC 4.1.1.33). Catalysed by diphosphomevalonate decarboxylase: MVD (127547796).
7. Isopentenyl diphosphate <=> Dimethylallyl diphosphate (R01123, EC 5.3.3.2). Catalysed by isopentenyl-diphosphate Delta-isomerase: IDI1 (127564391).

## Purine degradation, xanthine => urea (module M00546, complete in this genome)
1. Xanthine <=> Urate. Reaction R02103 (XDH), as in step 7 of module M00958. Alternatively: Reaction R02107 (XDH), as in step 7 of module M00958.
2. Urate <=> 5-Hydroxyisourate. Urate + Oxygen + H2O <=> 5-Hydroxyisourate + Hydrogen peroxide (R02106, EC 1.7.3.3). Catalysed by urate oxidase: 127563018.
3. 5-Hydroxyisourate <=> 5-Hydroxy-2-oxo-4-ureido-2,5-dihydro-1H-imidazole-5-carboxylate. 5-Hydroxyisourate + H2O <=> 5-Hydroxy-2-oxo-4-ureido-2,5-dihydro-1H-imidazole-5-carboxylate (R06601, EC 3.5.2.17). Catalysed by 5-hydroxyisourate hydrolase: 127547757.
4. 5-Hydroxy-2-oxo-4-ureido-2,5-dihydro-1H-imidazole-5-carboxylate <=> (S)-Allantoin. 5-Hydroxy-2-oxo-4-ureido-2,5-dihydro-1H-imidazole-5-carboxylate <=> (S)-Allantoin + CO2 (R06604, EC 4.1.1.97). Catalysed by 2-oxo-4-hydroxy-4-carboxy-5-ureidoimidazoline decarboxylase: URAD (127554720).
5. (S)-Allantoin <=> Allantoate. (S)-Allantoin + H2O <=> Allantoate (R02425, EC 3.5.2.5). Catalysed by allantoinase: 127556968.
6. Allantoate <=> Urea. Allantoate + H2O <=> (S)-Ureidoglycolate + Urea (R02422, EC 3.5.3.4). Catalysed by allantoicase: ALLC (127548595).

## NAD biosynthesis, tryptophan => quinolinate => NAD (module M00912, complete in this genome)
1. L-Tryptophan <=> L-Formylkynurenine. Reaction R00678 (TDO2), as in step 1 of module M00038.
2. L-Formylkynurenine <=> L-Kynurenine. Reaction R01959 (AFMID), as in step 2 of module M00038.
3. L-Kynurenine <=> 3-Hydroxy-L-kynurenine. Reaction R01960 (KMO), as in step 3 of module M00038.
4. 3-Hydroxy-L-kynurenine <=> 3-Hydroxyanthranilate. Reaction R02668 (KYNU), as in step 4 of module M00038.
5. 3-Hydroxyanthranilate <=> 2-Amino-3-carboxymuconate semialdehyde. Reaction R02665 (HAAO), as in step 5 of module M00038.
6. 2-Amino-3-carboxymuconate semialdehyde <=> Quinolinate. Quinolinate + H2O <=> 2-Amino-3-carboxymuconate semialdehyde (R04293). Non-enzymatic.
7. Quinolinate <=> Nicotinate D-ribonucleotide. Nicotinate D-ribonucleotide + Diphosphate + CO2 <=> Quinolinate + 5-Phospho-alpha-D-ribose 1-diphosphate (R03348, EC 2.4.2.19). Catalysed by nicotinate-nucleotide pyrophosphorylase (carboxylating): QPRT (127563123).
8. Nicotinate D-ribonucleotide <=> Deamino-NAD+. Reaction R03005. No gene is listed for this step.
9. Deamino-NAD+ <=> NAD+. ATP + Deamino-NAD+ + L-Glutamine + H2O <=> AMP + Diphosphate + NAD+ + L-Glutamate (R00257, EC 6.3.5.1). Catalysed by NAD+ synthase (glutamine-hydrolysing): NADSYN1 (127541901).

## Steroid hormone biosynthesis, cholesterol => pregnenolone => progesterone (module M00107, complete in this genome)
1. Cholesterol <=> 20alpha-Hydroxycholesterol. Cholesterol + Oxygen + 2 H+ + 2 Reduced adrenal ferredoxin <=> 20alpha-Hydroxycholesterol + H2O + 2 Oxidized adrenal ferredoxin (R01454, EC 1.14.15.6). Catalysed by cholesterol monooxygenase (side-chain-cleaving): 127551988.
2. 20alpha-Hydroxycholesterol <=> 20alpha,22beta-Dihydroxycholesterol. 20alpha-Hydroxycholesterol + Oxygen + 2 Reduced adrenal ferredoxin + 2 H+ <=> 20alpha,22beta-Dihydroxycholesterol + H2O + 2 Oxidized adrenal ferredoxin (R04854, EC 1.14.15.6). Catalysed by cholesterol monooxygenase (side-chain-cleaving): 127551988.
3. From the substrate of step 1: Cholesterol <=> 22(R)-Hydroxycholesterol. Cholesterol + Oxygen + 2 Reduced adrenal ferredoxin + 2 H+ <=> 22(R)-Hydroxycholesterol + H2O + 2 Oxidized adrenal ferredoxin (R02723, EC 1.14.15.6). Catalysed by cholesterol monooxygenase (side-chain-cleaving): 127551988.
4. 22(R)-Hydroxycholesterol <=> 20alpha,22beta-Dihydroxycholesterol. 22(R)-Hydroxycholesterol + Oxygen + 2 Reduced adrenal ferredoxin + 2 H+ <=> 20alpha,22beta-Dihydroxycholesterol + H2O + 2 Oxidized adrenal ferredoxin (R04855, EC 1.14.15.6). Catalysed by cholesterol monooxygenase (side-chain-cleaving): 127551988.
5. 20alpha,22beta-Dihydroxycholesterol <=> Pregnenolone. 20alpha,22beta-Dihydroxycholesterol + Oxygen + 2 Reduced adrenal ferredoxin + 2 H+ <=> 4-Methylpentanal + Pregnenolone + 2 H2O + 2 Oxidized adrenal ferredoxin (R03933, EC 1.14.15.6). Catalysed by cholesterol monooxygenase (side-chain-cleaving): 127551988.
6. Pregnenolone <=> Progesterone. Pregnenolone + NAD+ <=> Progesterone + NADH + H+ (R02216, EC 1.1.1.145, 5.3.3.1). Catalysed by 3beta-hydroxy-Delta5-steroid dehydrogenase / steroid Delta-isomerase: 127559197.

## C19/C18-Steroid hormone biosynthesis, pregnenolone => androstenedione => estrone (module M00110, complete in this genome)
1. Pregnenolone <=> 17alpha-Hydroxypregnenolone. Reaction R03783 (127551531), as in step 1 of module M00977.
2. 17alpha-Hydroxypregnenolone <=> Dehydroepiandrosterone. 17alpha-Hydroxypregnenolone + [Reduced NADPH---hemoprotein reductase] + Oxygen <=> Dehydroepiandrosterone + Acetate + [Oxidized NADPH---hemoprotein reductase] + H2O (R08517, EC 1.14.14.32). Catalysed by steroid 17alpha-monooxygenase / 17alpha-hydroxyprogesterone deacetylase: 127551531.
3. Dehydroepiandrosterone <=> Androstenedione. Dehydroepiandrosterone + NAD+ <=> Androstenedione + NADH + H+ (R01837, EC 1.1.1.145, 5.3.3.1). Catalysed by 3beta-hydroxy-Delta5-steroid dehydrogenase / steroid Delta-isomerase: 127559197.
4. Androstenedione <=> 19-Hydroxyandrost-4-ene-3,17-dione. Androstenedione + [Reduced NADPH---hemoprotein reductase] + Oxygen <=> 19-Hydroxyandrost-4-ene-3,17-dione + [Oxidized NADPH---hemoprotein reductase] + H2O (R01840, EC 1.14.14.14). Catalysed by aromatase: 127547116.
5. 19-Hydroxyandrost-4-ene-3,17-dione <=> 19-Oxoandrost-4-ene-3,17-dione. 19-Hydroxyandrost-4-ene-3,17-dione + [Reduced NADPH---hemoprotein reductase] + Oxygen <=> 19-Oxoandrost-4-ene-3,17-dione + [Oxidized NADPH---hemoprotein reductase] + 2 H2O (R04759, EC 1.14.14.14). Catalysed by aromatase: 127547116.
6. 19-Oxoandrost-4-ene-3,17-dione <=> Estrone. 19-Oxoandrost-4-ene-3,17-dione + Oxygen + [Reduced NADPH---hemoprotein reductase] <=> Estrone + Formate + [Oxidized NADPH---hemoprotein reductase] + H2O (R02351, EC 1.14.14.14). Catalysed by aromatase: 127547116.

## Pyrimidine degradation, uracil => beta-alanine, thymine => 3-aminoisobutanoate (module M00046, complete in this genome)
1. Uracil <=> 5,6-Dihydrouracil. 5,6-Dihydrouracil + NADP+ <=> Uracil + NADPH + H+ (R00978, EC 1.3.1.2). Catalysed by dihydropyrimidine dehydrogenase (NADP+): DPYD (127559473).
2. 5,6-Dihydrouracil <=> 3-Ureidopropionate. 5,6-Dihydrouracil + H2O <=> 3-Ureidopropionate (R02269, EC 3.5.2.2). Catalysed by dihydropyrimidinase: DPYS (127544358).
3. 3-Ureidopropionate <=> beta-Alanine. 3-Ureidopropionate + H2O <=> beta-Alanine + CO2 + Ammonia (R00905, EC 3.5.1.6). Catalysed by beta-ureidopropionase: UPB1 (127545897).
4. New starting compound: Thymine <=> (R)-5,6-Dihydrothymine. (R)-5,6-Dihydrothymine + NADP+ <=> Thymine + NADPH + H+ (R01415, EC 1.3.1.2). Catalysed by dihydropyrimidine dehydrogenase (NADP+): DPYD.
5. (R)-5,6-Dihydrothymine <=> (R)-3-Ureidoisobutyrate. (R)-5,6-Dihydrothymine + H2O <=> (R)-3-Ureidoisobutyrate (R03055, EC 3.5.2.2). Catalysed by dihydropyrimidinase: DPYS.
6. (R)-3-Ureidoisobutyrate <=> (R)-3-Amino-2-methylpropanoate. (R)-3-Ureidoisobutyrate + H2O <=> (R)-3-Amino-2-methylpropanoate + CO2 + Ammonia (R04666, EC 3.5.1.6). Catalysed by beta-ureidopropionase: UPB1.

## Tyrosine degradation, tyrosine => homogentisate (module M00044, complete in this genome)
1. L-Tyrosine <=> 3-(4-Hydroxyphenyl)pyruvate. L-Tyrosine + 2-Oxoglutarate <=> 3-(4-Hydroxyphenyl)pyruvate + L-Glutamate (R00734, EC 2.6.1.1, 2.6.1.5). Catalysed by tyrosine aminotransferase: TAT; aspartate aminotransferase, cytoplasmic: GOT1 (127551774), GOT1L1 (127552398); aspartate aminotransferase, mitochondrial: GOT2 (127547644). Alternatively: L-Tyrosine + H2O + Oxygen <=> 3-(4-Hydroxyphenyl)pyruvate + Ammonia + Hydrogen peroxide (R00729, EC 1.4.3.2). Catalysed by L-amino-acid oxidase: 127555560, 127555562, IL4I1 (127556598), 127560775.
2. 3-(4-Hydroxyphenyl)pyruvate <=> Homogentisate. 3-(4-Hydroxyphenyl)pyruvate + Oxygen <=> Homogentisate + CO2 (R02521, EC 1.13.11.27). Catalysed by 4-hydroxyphenylpyruvate dioxygenase: HPD (127545435).
3. Homogentisate <=> 4-Maleylacetoacetate. Homogentisate + Oxygen <=> 4-Maleylacetoacetate (R02519, EC 1.13.11.5). Catalysed by homogentisate 1,2-dioxygenase: HGD (127554116).
4. 4-Maleylacetoacetate <=> 4-Fumarylacetoacetate (R03181, EC 5.2.1.2). Catalysed by maleylacetoacetate isomerase: GSTZ1 (127549463).
5. 4-Fumarylacetoacetate <=> Acetoacetate + Fumarate. Acetoacetate + Fumarate <=> 4-Fumarylacetoacetate + H2O (R01364, EC 3.7.1.2). Catalysed by fumarylacetoacetase: FAH (127551428).

## Citrate cycle, second carbon oxidation, 2-oxoglutarate => oxaloacetate (module M00011, complete in this genome)
1. 2-Oxoglutarate + Enzyme N6-(lipoyl)lysine => [Dihydrolipoyllysine-residue succinyltransferase] S-succinyldihydrolipoyllysine. Reaction R00621 then R03316 or R01700. No gene is listed for this step.
2. [Dihydrolipoyllysine-residue succinyltransferase] S-succinyldihydrolipoyllysine => Succinyl-CoA + Enzyme N6-(dihydrolipoyl)lysine. Succinyl-CoA + Enzyme N6-(dihydrolipoyl)lysine <=> CoA + [Dihydrolipoyllysine-residue succinyltransferase] S-succinyldihydrolipoyllysine (R02570, EC 2.3.1.61). Catalysed by 2-oxoglutarate dehydrogenase E2 component (dihydrolipoamide succinyltransferase): DLST.
3. Enzyme N6-(dihydrolipoyl)lysine <=> Enzyme N6-(lipoyl)lysine. Reaction R07618 (DLD), as in step 7 of module M00032.
4. Succinyl-CoA <=> Succinate. GTP + Succinate + CoA <=> GDP + Orthophosphate + Succinyl-CoA (R00432, EC 6.2.1.4). Catalysed by succinyl-CoA synthetase alpha subunit: SUCLG1 (127547424). Alternatively: ITP + Succinate + CoA <=> IDP + Orthophosphate + Succinyl-CoA (R00727, EC 6.2.1.4). Catalysed by succinyl-CoA synthetase alpha subunit: SUCLG1.
5. Succinate <=> Fumarate. Quinone + Succinate <=> Hydroquinone + Fumarate (R02164, EC 1.3.5.1). Catalysed by succinate dehydrogenase (ubiquinone) flavoprotein subunit: SDHA (127543575); succinate dehydrogenase (ubiquinone) iron-sulfur subunit: SDHB (127555810); succinate dehydrogenase (ubiquinone) cytochrome b560 subunit: SDHC (127562493); succinate dehydrogenase (ubiquinone) membrane anchor subunit: SDHD (127554993).
6. Fumarate <=> (S)-Malate. (S)-Malate <=> Fumarate + H2O (R01082, EC 4.2.1.2). Catalysed by fumarate hydratase, class II: FH (127559605).
7. (S)-Malate <=> Oxaloacetate. (S)-Malate + NAD+ <=> Oxaloacetate + NADH + H+ (R00342, EC 1.1.1.37). Catalysed by malate dehydrogenase: MDH1 (127548129); malate dehydrogenase: MDH2 (127558658).

## Pyrimidine deoxyribonucleotide biosynthesis, UDP => dTTP (module M00938, complete in this genome)
1. UDP <=> dUDP. Reaction R02018 (RRM1, RRM2B, RRM2), as in step 7 of module M00053.
2. dUDP <=> dUTP. Reaction R02331 (NME6, NME4, NME3, 127560046, 127560047, NME7, 127564258, AK9), as in step 8 of module M00053.
3. dUTP <=> dUMP. dUTP + H2O <=> dUMP + Diphosphate (R02100, EC 3.6.1.23). Catalysed by dUTP diphosphatase: DUT (127551128).
4. dUMP <=> dTMP. dUMP + 5,10-Methylenetetrahydrofolate <=> Dihydrofolate + dTMP (R02101, EC 2.1.1.45). Catalysed by thymidylate synthase: TYMS (127543974).
5. dTMP <=> dTDP. ATP + dTMP <=> ADP + dTDP (R02094, EC 2.7.4.9). Catalysed by dTMP kinase: DTYMK (127558343).
6. dTDP <=> dTTP. ATP + dTDP <=> ADP + dTTP (R02093, EC 2.7.4.6). Catalysed by nucleoside-diphosphate kinase: NME6, NME4, NME3, 127560046, 127560047, NME7, 127564258; adenylate/nucleoside-diphosphate kinase: AK9.

## CMP-Neu5Ac/Neu5Gc biosynthesis, animals, UDP-GlcNAc => CMP-Neu5Ac => CMP-Neu5Gc (module M00955, complete in this genome)
1. UDP-N-acetyl-alpha-D-glucosamine <=> N-Acetyl-D-mannosamine. UDP-N-acetyl-alpha-D-glucosamine + H2O <=> N-Acetyl-D-mannosamine + UDP (R00414, EC 3.2.1.183). Catalysed by bifunctional UDP-N-acetylglucosamine 2-epimerase / N-acetylmannosamine kinase: GNE (127561033).
2. N-Acetyl-D-mannosamine <=> N-Acetyl-D-mannosamine 6-phosphate. ATP + N-Acetyl-D-mannosamine <=> ADP + N-Acetyl-D-mannosamine 6-phosphate (R02705, EC 2.7.1.60). Catalysed by bifunctional UDP-N-acetylglucosamine 2-epimerase / N-acetylmannosamine kinase: GNE.
3. N-Acetyl-D-mannosamine 6-phosphate <=> N-Acetylneuraminate 9-phosphate. N-Acetylneuraminate 9-phosphate + Orthophosphate <=> N-Acetyl-D-mannosamine 6-phosphate + Phosphoenolpyruvate + H2O (R04435, EC 2.5.1.56, 2.5.1.57). Catalysed by sialic acid synthase: NANS (127560750).
4. N-Acetylneuraminate 9-phosphate <=> N-Acetylneuraminate. N-Acetylneuraminate 9-phosphate + H2O <=> N-Acetylneuraminate + Orthophosphate (R01805, EC 3.1.3.29). Catalysed by N-acylneuraminate-9-phosphatase: NANP (127548410).
5. N-Acetylneuraminate <=> CMP-N-acetylneuraminate. CTP + N-Acetylneuraminate <=> Diphosphate + CMP-N-acetylneuraminate (R01117, EC 2.7.7.43). Catalysed by N-acylneuraminate/3-deoxy-D-glycero-D-galacto-nononate cytidylyltransferase: CMAS (127539288).
6. CMP-N-acetylneuraminate <=> CMP-N-glycoloylneuraminate. CMP-N-acetylneuraminate + 2 Ferrocytochrome b5 + Oxygen + 2 H+ <=> CMP-N-glycoloylneuraminate + 2 Ferricytochrome b5 + H2O (R01115, EC 1.14.18.2). Catalysed by CMP-N-acetylneuraminate monooxygenase: 127544097.

## C19-Steroid hormone biosynthesis, pregnenolone => testosterone => dihydrotestosterone (module M00976, complete in this genome)
1. Pregnenolone <=> 17alpha-Hydroxypregnenolone. Reaction R03783 (127551531), as in step 1 of module M00977.
2. 17alpha-Hydroxypregnenolone <=> Dehydroepiandrosterone. Reaction R08517 (127551531), as in step 2 of module M00110.
3. Dehydroepiandrosterone <=> Androstenedione. Reaction R01837 (127559197), as in step 3 of module M00110.
4. Androstenedione <=> Testosterone. Testosterone + NAD+ <=> Androstenedione + NADH + H+ (R01836, EC 1.1.1.239). Catalysed by 17beta-estradiol 17-dehydrogenase / 3alpha(17beta)-hydroxysteroid dehydrogenase (NAD+): HSD17B2 (127548675); 17beta-estradiol 17-dehydrogenase / all-trans-retinol dehydrogenase (NAD+) / 3alpha(17beta)-hydroxysteroid dehydrogenase (NAD+): 127539058; 17beta-estradiol 17-dehydrogenase / 3alpha(17beta)-hydroxysteroid dehydrogenase (NAD+) / 3-oxoacyl-[acyl-carrier protein] reductase alpha subunit: HSD17B8 (127561130). Alternatively: Testosterone + NADP+ <=> Androstenedione + NADPH + H+ (R01838, EC 1.1.1.64). Catalysed by testosterone 17beta-dehydrogenase (NADP+): HSD17B3.
5. Testosterone <=> Dihydrotestosterone. Dihydrotestosterone + NADP+ <=> Testosterone + NADPH + H+ (R02497, EC 1.3.1.22). Catalysed by 3-oxo-5-alpha-steroid 4-dehydrogenase 1: SRD5A1; 3-oxo-5-alpha-steroid 4-dehydrogenase 2: SRD5A2 (127548631); 3-oxo-5-alpha-steroid 4-dehydrogenase 3 / polyprenol reductase: SRD5A3 (127542068).

## C21-Steroid hormone biosynthesis, progesterone => cortisol/cortisone (module M00109, complete in this genome)
1. Progesterone <=> 17alpha-Hydroxyprogesterone. Progesterone + [Reduced NADPH---hemoprotein reductase] + Oxygen <=> 17alpha-Hydroxyprogesterone + [Oxidized NADPH---hemoprotein reductase] + H2O (R02211, EC 1.14.14.19). Catalysed by steroid 17alpha-monooxygenase / 17alpha-hydroxyprogesterone deacetylase: 127551531.
2. 17alpha-Hydroxyprogesterone <=> 11-Deoxycortisol. 17alpha-Hydroxyprogesterone + [Reduced NADPH---hemoprotein reductase] + Oxygen <=> 11-Deoxycortisol + [Oxidized NADPH---hemoprotein reductase] + H2O (R03326, EC 1.14.14.16). Catalysed by steroid 21-monooxygenase: 127561099.
3. 11-Deoxycortisol <=> Cortisol. 11-Deoxycortisol + 2 Reduced ferredoxin + Oxygen + 2 H+ <=> Cortisol + 2 Oxidized ferredoxin + H2O (R02843, EC 1.14.15.4). Catalysed by steroid 11beta-monooxygenase: 127544520.
4. Cortisol <=> Cortisone. Cortisol + NAD+ <=> Cortisone + NADH + H+ (R02834, EC 1.1.1.-). Catalysed by corticosteroid 11-beta-dehydrogenase isozyme 2: HSD11B2 (127547902). Alternatively: Cortisol + NADP+ <=> Cortisone + NADPH + H+ (R02836, EC 1.1.1.146). Catalysed by corticosteroid 11-beta-dehydrogenase isozyme 1: HSD11B1 (127561579).

## Urea cycle (module M00029, complete in this genome)
1. Ammonia <=> Carbamoyl phosphate. 2 ATP + Ammonia + CO2 + H2O <=> 2 ADP + Orthophosphate + Carbamoyl phosphate (R00149, EC 6.3.4.16). Catalysed by carbamoyl-phosphate synthase (ammonia): CPS1 (127553150).
2. Carbamoyl phosphate + L-Ornithine <=> L-Citrulline. Carbamoyl phosphate + L-Ornithine <=> Orthophosphate + L-Citrulline (R01398, EC 2.1.3.3). Catalysed by ornithine carbamoyltransferase: OTC (127553924).
3. L-Citrulline + L-Aspartate <=> N-(L-Arginino)succinate. ATP + L-Citrulline + L-Aspartate <=> AMP + Diphosphate + N-(L-Arginino)succinate (R01954, EC 6.3.4.5). Catalysed by argininosuccinate synthase: ASS1 (127550903).
4. N-(L-Arginino)succinate <=> L-Arginine + Fumarate. N-(L-Arginino)succinate <=> Fumarate + L-Arginine (R01086, EC 4.3.2.1). Catalysed by argininosuccinate lyase: ASL (127558755).
5. L-Arginine <=> L-Ornithine + Urea. L-Arginine + H2O <=> L-Ornithine + Urea (R00551, EC 3.5.3.1). Catalysed by arginase: ARG1 (127562210).

## Pyrimidine ribonucleotide biosynthesis, UMP => UDP/UTP,CDP/CTP (module M00052, complete in this genome)
1. UMP <=> UDP. ATP + UMP <=> ADP + UDP (R00158, EC 2.7.4.14). Catalysed by UMP-CMP kinase: CMPK1 (127563358); UMP-CMP kinase 2, mitochondrial: CMPK2 (127548599).
2. UDP <=> UTP. ATP + UDP <=> ADP + UTP (R00156, EC 2.7.4.6). Catalysed by nucleoside-diphosphate kinase: NME6, NME4, NME3, 127560046, 127560047, NME7, 127564258; adenylate/nucleoside-diphosphate kinase: AK9.
3. UTP <=> CTP. ATP + UTP + Ammonia <=> ADP + Orthophosphate + CTP (R00571, EC 6.3.4.2). Catalysed by CTP synthase: CTPS2 (127553607), CTPS1 (127555532). Alternatively: ATP + UTP + L-Glutamine + H2O <=> ADP + Orthophosphate + CTP + L-Glutamate (R00573, EC 6.3.4.2). Catalysed by CTP synthase: CTPS2, CTPS1.
4. CTP <=> CDP. ATP + CDP <=> ADP + CTP (R00570, EC 2.7.4.6). Catalysed by nucleoside-diphosphate kinase: NME6, NME4, NME3, 127560046, 127560047, NME7, 127564258; adenylate/nucleoside-diphosphate kinase: AK9.

## Catecholamine biosynthesis, tyrosine => dopamine => noradrenaline => adrenaline (module M00042, complete in this genome)
1. L-Tyrosine <=> 3,4-Dihydroxy-L-phenylalanine. L-Tyrosine + Oxygen <=> 3,4-Dihydroxy-L-phenylalanine + H2O (R00731, EC 1.14.18.1). Catalysed by tyrosinase: TYR (127555166). Alternatively: Tetrahydrobiopterin + L-Tyrosine + Oxygen <=> 3,4-Dihydroxy-L-phenylalanine + Dihydrobiopterin + H2O (R01815, EC 1.14.16.2). Catalysed by tyrosine 3-monooxygenase: TH (127540567).
2. 3,4-Dihydroxy-L-phenylalanine <=> Dopamine. 3,4-Dihydroxy-L-phenylalanine <=> Dopamine + CO2 (R02080, EC 4.1.1.28). Catalysed by aromatic-L-amino-acid/L-tryptophan decarboxylase: DDC (127553471).
3. Dopamine <=> L-Noradrenaline. Dopamine + 2 Ascorbate + Oxygen <=> L-Noradrenaline + 2 Monodehydroascorbate + H2O (R02535, EC 1.14.17.1). Catalysed by dopamine beta-monooxygenase: DBH (127547077).
4. L-Noradrenaline <=> L-Adrenaline. S-Adenosyl-L-methionine + L-Noradrenaline <=> S-Adenosyl-L-homocysteine + L-Adrenaline (R02533, EC 2.1.1.28). Catalysed by phenylethanolamine N-methyltransferase: PNMT (127560215).

## N-glycan precursor trimming (module M00073, complete in this genome)
1. (Glc)3 (GlcNAc)2 (Man)9 (Asn)1 <=> (Glc)2 (GlcNAc)2 (Man)9 (Asn)1. H2O + G00009 <=> beta-D-Glucose + G00171 (R05979, EC 3.2.1.106). Catalysed by mannosyl-oligosaccharide glucosidase: MOGS (127541012).
2. (Glc)2 (GlcNAc)2 (Man)9 (Asn)1 <=> (Glc)1 (GlcNAc)2 (Man)9 (Asn)1. H2O + G00171 <=> D-Glucose + G00010 (R05980, EC 3.2.1.207). Catalysed by mannosyl-oligosaccharide alpha-1,3-glucosidase: GANAB (127540699).
3. (Glc)1 (GlcNAc)2 (Man)9 (Asn)1 <=> (GlcNAc)2 (Man)9 (Asn)1. H2O + G00010 <=> D-Glucose + G00011 (R05981, EC 3.2.1.207). Catalysed by mannosyl-oligosaccharide alpha-1,3-glucosidase: GANAB.
4. (GlcNAc)2 (Man)9 (Asn)1 <=> (GlcNAc)2 (Man)8 (Asn)1. H2O + G00011 <=> D-Mannose + G10694 (R06722, EC 3.2.1.209). Catalysed by endoplasmic reticulum Man9GlcNAc2 1,2-alpha-mannosidase: MAN1B1 (127549102).
5. (GlcNAc)2 (Man)8 (Asn)1 <=> (GlcNAc)2 (Man)5 (Asn)1. G10694 + 3 H2O <=> G00012 + 3 D-Mannose (R12479, EC 3.2.1.113). Catalysed by mannosyl-oligosaccharide alpha-1,2-mannosidase: MAN1C1 (127555685), MAN1A2 (127559220), MAN1A1 (127562156).

## Keratan sulfate degradation (module M00079, complete in this genome)
1. Keratan sulfate <=> (Gal)2 (GlcNAc)2 (S)3. Reaction R07805. No gene is listed for this step.
2. (Gal)2 (GlcNAc)2 (S)3 <=> (Gal)2 (GlcNAc)2 (S)2. G01945 + H2O <=> G01977 + Sulfate (R07806, EC 3.1.6.4). Catalysed by N-acetylgalactosamine-6-sulfatase: GALNS (127547785).
3. (Gal)2 (GlcNAc)2 (S)2 <=> (Gal)1 (GlcNAc)2 (S)2. G01977 + H2O <=> G13073 + D-Galactose (R07807, EC 3.2.1.23). Catalysed by beta-galactosidase: GLB1 (127538204).
4. (Gal)1 (GlcNAc)2 (S)2 <=> (Gal)1 (GlcNAc)2 (S)1. G13073 + H2O <=> G13074 + Sulfate (R07808, EC 3.1.6.14). Catalysed by N-acetylglucosamine-6-sulfatase: GNS.
5. (Gal)1 (GlcNAc)2 (S)1 <=> (Gal)1 (GlcNAc)1 (S)1. G13074 + H2O <=> G01391 + N-Acetyl-D-glucosamine (R07809, EC 3.2.1.52). Catalysed by hexosaminidase: HEXB (127558857).
Alternative to steps 4-5: (Gal)1 (GlcNAc)2 (S)2 <=> (Gal)1 (GlcNAc)1 (S)1. G13073 + H2O <=> G01391 + N-Acetyl-D-glucosamine 6-sulfate (R07810, EC 3.2.1.52). Catalysed by hexosaminidase: HEXB.

## Tetrahydrobiopterin biosynthesis, GTP => BH4 (module M00842, complete in this genome)
1. GTP <=> Formamidopyrimidine nucleoside triphosphate. GTP + H2O <=> Formamidopyrimidine nucleoside triphosphate (R00428, EC 3.5.4.16). Catalysed by GTP cyclohydrolase IA: GCH1 (127549780).
2. Formamidopyrimidine nucleoside triphosphate <=> 2,5-Diaminopyrimidine nucleoside triphosphate. Formamidopyrimidine nucleoside triphosphate + H2O <=> 2,5-Diaminopyrimidine nucleoside triphosphate + Formate (R05046, EC 3.5.4.16). Catalysed by GTP cyclohydrolase IA: GCH1.
3. 2,5-Diaminopyrimidine nucleoside triphosphate <=> 2,5-Diamino-6-(5'-triphosphoryl-3',4'-trihydroxy-2'-oxopentyl)-amino-4-oxopyrimidine (R05048, EC 3.5.4.16). Catalysed by GTP cyclohydrolase IA: GCH1.
4. 2,5-Diamino-6-(5'-triphosphoryl-3',4'-trihydroxy-2'-oxopentyl)-amino-4-oxopyrimidine <=> 7,8-Dihydroneopterin 3'-triphosphate. 7,8-Dihydroneopterin 3'-triphosphate + H2O <=> 2,5-Diamino-6-(5'-triphosphoryl-3',4'-trihydroxy-2'-oxopentyl)-amino-4-oxopyrimidine (R04639, EC 3.5.4.16). Catalysed by GTP cyclohydrolase IA: GCH1.
5. 7,8-Dihydroneopterin 3'-triphosphate <=> 6-Pyruvoyltetrahydropterin. 7,8-Dihydroneopterin 3'-triphosphate <=> 6-Pyruvoyltetrahydropterin + Triphosphate (R04286, EC 4.2.3.12). Catalysed by 6-pyruvoyltetrahydropterin/6-carboxytetrahydropterin synthase: PTS (127554994).
6. 6-Pyruvoyltetrahydropterin <=> Tetrahydrobiopterin. Reaction R08208. No gene is listed for this step.

## Molybdenum cofactor biosynthesis, GTP => molybdenum cofactor (module M00880, complete in this genome)
1. GTP <=> (8S)-3',8-Cyclo-7,8-dihydroguanosine 5'-triphosphate. GTP + S-Adenosyl-L-methionine + Reduced acceptor <=> (8S)-3',8-Cyclo-7,8-dihydroguanosine 5'-triphosphate + 5'-Deoxyadenosine + L-Methionine + Acceptor (R09394, EC 4.1.99.22). Catalysed by GTP 3',8-cyclase / cyclic pyranopterin monophosphate synthase: MOCS1 (127561705).
2. (8S)-3',8-Cyclo-7,8-dihydroguanosine 5'-triphosphate <=> Precursor Z. (8S)-3',8-Cyclo-7,8-dihydroguanosine 5'-triphosphate + H2O <=> Precursor Z + Diphosphate (R11372, EC 4.6.1.17). Catalysed by GTP 3',8-cyclase / cyclic pyranopterin monophosphate synthase: MOCS1.
3. Precursor Z <=> Molybdopterin. Precursor Z + 2 Thiocarboxy-[sulfur-carrier protein] <=> Molybdopterin + 2 Sulfur-carrier protein (R09395, EC 2.8.1.12). Catalysed by molybdopterin synthase catalytic subunit: MOCS2 (127557256).
4. Molybdopterin <=> Adenylated molybdopterin. ATP + Molybdopterin <=> Diphosphate + Adenylated molybdopterin (R09726, EC 2.7.7.75). Catalysed by gephyrin: GPHN (127549636).
5. Adenylated molybdopterin <=> Molybdoenzyme molybdenum cofactor. Adenylated molybdopterin + Molybdate <=> Molybdoenzyme molybdenum cofactor + AMP + H2O (R09735, EC 2.10.1.1). Catalysed by gephyrin: GPHN.

## Guanine ribonucleotide degradation, GMP => Urate (module M00959, complete in this genome)
1. GMP <=> Guanosine. GMP + H2O <=> Guanosine + Orthophosphate (R01227, EC 3.1.3.5). Catalysed by 5'-nucleotidase: 127541933, 127546299, NT5DC4, NT5C2, NT5C1A, NT5C, NT5M; 5'-nucleotidase: NT5E.
2. Guanosine <=> Guanine. Guanosine + Orthophosphate <=> Guanine + alpha-D-Ribose 1-phosphate (R02147, EC 2.4.2.1). Catalysed by purine-nucleoside phosphorylase: PNP; purine-nucleoside/S-methyl-5'-thioadenosine phosphorylase / adenosine deaminase: LACC1.
3. Guanine <=> Xanthine. Guanine + H2O <=> Xanthine + Ammonia (R01676, EC 3.5.4.3). Catalysed by guanine deaminase: GDA (127538388).
4. Xanthine <=> Urate. Reaction R02103 (XDH), as in step 7 of module M00958. Alternatively: Reaction R02107 (XDH), as in step 7 of module M00958.

## Thyroid hormone biosynthesis, tyrosine => triiodothyronine/thyroxine (module M00043, complete in this genome)
1. L-Tyrosine <=> 3-Iodo-L-tyrosine. Hydroiodic acid + 3-Iodo-L-tyrosine <=> Iodine + L-Tyrosine (R03539, EC 1.11.1.8). Catalysed by thyroid peroxidase: TPO (127546516).
2. 3-Iodo-L-tyrosine <=> 3,5-Diiodo-L-tyrosine. Hydroiodic acid + 3,5-Diiodo-L-tyrosine <=> 3-Iodo-L-tyrosine + Iodine (R03973, EC 1.11.1.8). Catalysed by thyroid peroxidase: TPO.
3. 3,5-Diiodo-L-tyrosine <=> Triiodothyronine. 3-Iodo-L-tyrosine + 3,5-Diiodo-L-tyrosine + Hydrogen peroxide <=> Triiodothyronine + Dehydroalanine + 2 H2O (R03953, EC 1.11.1.8). Catalysed by thyroid peroxidase: TPO.
4. From the product of step 2: 3,5-Diiodo-L-tyrosine <=> Thyroxine. 2 3,5-Diiodo-L-tyrosine + Hydrogen peroxide <=> Thyroxine + Dehydroalanine + 2 H2O (R03208, EC 1.11.1.8). Catalysed by thyroid peroxidase: TPO.

## Methionine degradation (module M00035, complete in this genome)
1. L-Methionine <=> S-Adenosyl-L-methionine. Reaction R00177 (MAT2A, MAT2B, MAT1A), as in step 1 of module M00034.
2. S-Adenosyl-L-methionine <=> S-Adenosyl-L-homocysteine. S-Adenosyl-L-methionine + DNA cytosine <=> S-Adenosyl-L-homocysteine + 5-Methylcytosine in DNA (R04858, EC 2.1.1.37). Catalysed by DNA (cytosine-5)-methyltransferase 1: DNMT1 (127544718); DNA (cytosine-5)-methyltransferase 3: DNMT3A (127548781).
3. S-Adenosyl-L-homocysteine <=> L-Homocysteine. S-Adenosyl-L-homocysteine + H2O <=> Adenosine + L-Homocysteine (R00192, EC 3.13.2.1). Catalysed by adenosylhomocysteinase: AHCYL2 (127539024), AHCY (127550336), 127554007, AHCYL1 (127559367).
4. L-Serine + L-Homocysteine <=> L-Cystathionine. L-Serine + L-Homocysteine <=> L-Cystathionine + H2O (R01290, EC 4.2.1.22). Catalysed by cystathionine beta-synthase: CBS (127553792).

## C1-unit interconversion, eukaryotes (module M00141, complete in this genome)
1. Tetrahydrofolate <=> 5,10-Methylenetetrahydrofolate. 5,10-Methylenetetrahydrofolate + Glycine + H2O <=> Tetrahydrofolate + L-Serine (R00945, EC 2.1.2.1). Catalysed by glycine hydroxymethyltransferase: SHMT2 (127564200).
2. 5,10-Methylenetetrahydrofolate <=> 5,10-Methenyltetrahydrofolate. 5,10-Methylenetetrahydrofolate + NADP+ <=> 5,10-Methenyltetrahydrofolate + NADPH (R01220, EC 1.5.1.5). Catalysed by methylenetetrahydrofolate dehydrogenase (NADP+) / methenyltetrahydrofolate cyclohydrolase / formyltetrahydrofolate synthetase: MTHFD1 (127549617).
3. 5,10-Methenyltetrahydrofolate <=> 10-Formyltetrahydrofolate. 5,10-Methenyltetrahydrofolate + H2O <=> 10-Formyltetrahydrofolate + H+ (R01655, EC 3.5.4.9). Catalysed by methylenetetrahydrofolate dehydrogenase (NADP+) / methenyltetrahydrofolate cyclohydrolase / formyltetrahydrofolate synthetase: MTHFD1.
4. 10-Formyltetrahydrofolate <=> Tetrahydrofolate. Tetrahydrofolate + Formate + ATP <=> ADP + Orthophosphate + 10-Formyltetrahydrofolate (R00943, EC 6.3.4.3). Catalysed by methylenetetrahydrofolate dehydrogenase (NADP+) / methenyltetrahydrofolate cyclohydrolase / formyltetrahydrofolate synthetase: MTHFD1; monofunctional C1-tetrahydrofolate synthase, mitochondrial: MTHFD1L (127562325).

## Glycosaminoglycan biosynthesis, linkage tetrasaccharide (module M00057, complete in this genome)
1. [Protein]-L-serine <=> (Xyl)1 (Ser)1. UDP-D-xylose + [Protein]-L-serine <=> UDP + G00154 (R05925, EC 2.4.2.26). Catalysed by protein xylosyltransferase: XYLT1 (127537796), XYLT2 (127560064).
2. (Xyl)1 (Ser)1 <=> (Gal)1 (Xyl)1 (Ser)1. UDP-D-galactose + G00154 <=> UDP + G00155 (R05926, EC 2.4.1.133). Catalysed by xylosylprotein 4-beta-galactosyltransferase: B4GALT7 (127550292).
3. (Gal)1 (Xyl)1 (Ser)1 <=> (Gal)2 (Xyl)1 (Ser)1. UDP-D-galactose + G00155 <=> UDP + G00156 (R05927, EC 2.4.1.134). Catalysed by galactosylxylosylprotein 3-beta-galactosyltransferase: B3GALT6 (127556024).
4. (Gal)2 (Xyl)1 (Ser)1 <=> (Gal)2 (GlcA)1 (Xyl)1 (Ser)1. UDP-D-glucuronate + G00156 <=> UDP + G00157 (R05928, EC 2.4.1.135). Catalysed by galactosylgalactosylxylosylprotein 3-beta-glucuronosyltransferase 3: B3GAT3 (127540701).

## Histidine degradation, histidine => N-formiminoglutamate => glutamate (module M00045, complete in this genome)
1. L-Histidine <=> Urocanate. L-Histidine <=> Urocanate + Ammonia (R01168, EC 4.3.1.3). Catalysed by histidine ammonia-lyase: HAL (127564532).
2. Urocanate <=> 4-Imidazolone-5-propanoate. 4-Imidazolone-5-propanoate <=> Urocanate + H2O (R02914, EC 4.2.1.49). Catalysed by urocanate hydratase: UROC1 (127552489).
3. 4-Imidazolone-5-propanoate <=> N-Formimino-L-glutamate. 4-Imidazolone-5-propanoate + H2O <=> N-Formimino-L-glutamate (R02288, EC 3.5.2.7). Catalysed by imidazolonepropionase: AMDHD1 (127564880).
4. N-Formimino-L-glutamate <=> N-Formyl-L-glutamate. Reaction R02286. No gene is listed for this step.
5. N-Formyl-L-glutamate <=> L-Glutamate. Reaction R00525. No gene is listed for this step.
Alternative to steps 4-5: N-Formimino-L-glutamate <=> L-Glutamate. 5-Formiminotetrahydrofolate + L-Glutamate <=> Tetrahydrofolate + N-Formimino-L-glutamate (R02287, EC 2.1.2.5). Catalysed by glutamate formiminotransferase / formiminotetrahydrofolate cyclodeaminase: FTCD (127562533).

## Coenzyme A biosynthesis, pantothenate => CoA (module M00120, complete in this genome)
1. Pantothenate <=> D-4'-Phosphopantothenate. Reaction R03018. No gene is listed for this step.
